# Phosphatidylcholine/Phosphatidylethanolamine Biosynthesis PC(14:1(9Z)/18:0) | PE(14:1(9Z)/18:0) (SMP0100293, PW101321)

Organism: Drosophila melanogaster
Category: Metabolite Pathway / Metabolic

## Steps
1. Ethanolamine + Adenosine triphosphate => Adenosine diphosphate + Hydrogen Ion + O-Phosphoethanolamine; enzyme: Ethanolamine kinase (eas)
2. Cytidine triphosphate + O-Phosphoethanolamine => CDP-Ethanolamine + Pyrophosphate; enzyme: Phosphoethanolamine cytidylyltransferase, isoform D (Pect); EC 2.7.7.14
3. CDP-Ethanolamine + DG(14:1(9Z)/18:0/0:0) => Cytidine monophosphate + PE(14:1(9Z)/18:0); enzyme: Bb in a boxcar, isoform B (bbc)
4. Transport: PE(14:1(9Z)/18:0) [Endoplasmic Reticulum Membrane] => PE(14:1(9Z)/18:0) [Mitochondrial Inner Membrane]
5. Transport: PS(14:1(9Z)/18:0) [Endoplasmic Reticulum Membrane] => PS(14:1(9Z)/18:0) [Mitochondrial Inner Membrane]
6. PS(14:1(9Z)/18:0) => PE(14:1(9Z)/18:0) + Carbon dioxide; enzyme: Phosphatidylserine decarboxylase proenzyme, mitochondrial (Pisd)
7. Choline + Adenosine triphosphate => Adenosine diphosphate + Phosphorylcholine; enzyme: CG2201, isoform E (CG2201)
8. Cytidine triphosphate + Phosphorylcholine => CDP-Choline + Pyrophosphate; enzyme: CTP:phosphocholine cytidylyltransferase 1, isoform A (Pcyt1); EC 2.7.7.15
9. DG(14:1(9Z)/18:0/0:0) + CDP-Choline => Cytidine monophosphate + Hydrogen Ion + PC(14:1(9Z)/18:0); enzyme: Bb in a boxcar, isoform B (bbc)
10. L-Serine + PC(14:1(9Z)/18:0) => PS(14:1(9Z)/18:0) + Choline; enzyme: CG4825, isoform A (Pss); EC 2.7.8.-

## Proteins
CG4825, isoform A (Pss, Q9VPD3); Ethanolamine kinase (eas, P54352); CG2201, isoform E (CG2201, Q2PDP3); Phosphatidylserine decarboxylase proenzyme, mitochondrial (Pisd, Q9VCE0); CTP:phosphocholine cytidylyltransferase 1, isoform A (Pcyt1, Q7K4C7); Phosphoethanolamine cytidylyltransferase, isoform D (Pect, Q86PD6); Bb in a boxcar, isoform B (bbc, A1Z9E0)

## Metabolites
Adenosine diphosphate; Adenosine triphosphate; CDP-Choline; CDP-Ethanolamine; Carbon dioxide; Choline; Cytidine monophosphate; Cytidine triphosphate; DG(14:1(9Z)/18:0/0:0); Ethanolamine; Hydrogen Ion; L-Serine; O-Phosphoethanolamine; PC(14:1(9Z)/18:0); PE(14:1(9Z)/18:0); PS(14:1(9Z)/18:0); Phosphorylcholine; Pyrophosphate

## Description
Phosphatidylcholines (PC) are a class of phospholipids that incorporate a phosphocholine headgroup into a diacylglycerol backbone. They are the most abundant phospholipid in eukaryotic cell membranes and has both structural and signalling roles. In eukaryotes, there exist two phosphatidylcholine biosynthesis pathways: the Kennedy pathway and the methylation pathway. The Kennedy pathway begins with the direct phosphorylation of free choline into phosphocholine followed by conversion into CDP-choline and subsequently phosphatidylcholine. It is the major synthesis route in animals. In the visualization, all enzymes that are dark green in colour are membrane-localized. The first reaction of the Kennedy pathway involves the cytosol-localized enzyme choline/ethanolamine kinase catalyzing the conversion of choline into phosphocholine. Second, choline-phosphate cytidylyltransferase, localized to the endoplasmic reticulum membrane, catalyzes the conversion of phosphocholine to CDP-choline. Last, choline/ethanolaminephosphotransferase catalyzes phosphatidylcholine biosynthesis from CDP-choline. A parallel Kennedy pathway forms phosphatidylethanolamine from ethanolamine. Phosphatidylethanolamines (PE) are a class of phospholipids that incorporate a phosphoric acid headgroup into a diacylglycerol backbone. They are the second most abundant phospholipid in eukaryotic cell membranes, and contrary to phosphatidylcholine, they are concentrated with phosphatidylserine in the cell membrane's inner leaflet. Phosphatidylethanolamine is also synthesized from phosphatidylserine at the mitochondrial inner membrane by phosphatidylserine decarboxylase. Phosphatidylserine, itself, is synthesized using a base-exchange reaction with phosphatidylcholine. This reaction is catalyzed by phosphatidylserine synthase which is located in the endoplasmic reticulum membrane.

## References
PMID 21676256, PMID 10731132, PMID 12537568, PMID 12537572, PMID 7923374